Sulfur metabolism in an organism or community that the file does not name
Subsystem of SRR9205911.asm1 (Gibbons-Lab/2021_microbiome_course_data), a genome-scale metabolic model of an organism or community that the file does not name. It holds 3 reactions and 1 gene.
The model file names no subsystems; reactions are grouped by the subsystem or pathway that their identifiers have in BiGG, VMH, KEGG or MetaCyc, so a group may be only a fragment of its pathway.

1. Adenosine 5'-phosphosulfate reductase; (APSR), EC 1.8.4.10
   Adenosine 5'-phosphosulfate + Reduced thioredoxin → AMP + 2 H+ + Sulfite + Oxidized thioredoxin  (cytosol)
   Genes: k141_55_36

2. FMNH2 dependent monooxygenase  pentanesulfonate (FDMO5)
   Reduced FMN + O2 + Pentanesulfonate → FMN C17H19N4O9P + H2O + H+ + Pentanal + Sulfite  (cytosol)

3. Metanesulfonate reductase  NADPH2 (MSULR), EC 1.8.2.2
   Methanethiol + 3 H2O + 3 NADP+ ⇌ 4 H+ + Methanesulfonate + 3 NADPH  (cytosol)